Lipoarabinomannan (LAM) biosynthesis - Mycobacterium sp. KMS
KEGG pathway mkm00571
Organism: Mycobacterium sp. KMS (Prokaryotes > Bacteria > Actinomycetota > Mycobacterium)
Genes are placed on KEGG's reference pathway by orthology. The organism may not use every step.
Class: Metabolism > Glycan biosynthesis and metabolism

## Reactions
- Tetraacylated phosphatidyl-myo-inositol dimannoside => Tetraacylated phosphatidyl-myo-inositol trimannoside. GDP-D-mannose + Tetraacylated phosphatidyl-myo-inositol dimannoside <=> GDP + Tetraacylated phosphatidyl-myo-inositol trimannoside (R11995, EC 2.4.1.-). Catalysed by alpha-1,6-mannosyltransferase: Mkms_2792.
- beta-D-Mannosylphosphodecaprenol + Triacylated phosphatidyl-myo-inositol tetramannoside => Triacylated phosphatidyl-myo-inositol pentamannoside. beta-D-Mannosylphosphodecaprenol + Triacylated phosphatidyl-myo-inositol tetramannoside <=> Decaprenol phosphate + Triacylated phosphatidyl-myo-inositol pentamannoside (R11997, EC 2.4.1.-). Catalysed by alpha-1,2-mannosyltransferase: Mkms_0477, Mkms_0478, Mkms_0479, Mkms_4120.
- beta-D-Mannosylphosphodecaprenol + Tetraacylated phosphatidyl-myo-inositol tetramannoside => Tetraacylated phosphatidyl-myo-inositol pentamannoside. beta-D-Mannosylphosphodecaprenol + Tetraacylated phosphatidyl-myo-inositol tetramannoside <=> Decaprenol phosphate + Tetraacylated phosphatidyl-myo-inositol pentamannoside (R11998, EC 2.4.1.-). Catalysed by alpha-1,2-mannosyltransferase: Mkms_0477, Mkms_0478, Mkms_0479, Mkms_4120.
- GDP-D-mannose + 1-Phosphatidyl-D-myo-inositol => Phosphatidyl-myo-inositol monomannoside. GDP-D-mannose + 1-Phosphatidyl-D-myo-inositol <=> GDP + Phosphatidyl-myo-inositol monomannoside (R12038, EC 2.4.1.345). Catalysed by phosphatidyl-myo-inositol alpha-mannosyltransferase: Mkms_2293.
- Phosphatidyl-myo-inositol monomannoside => Triacylated phosphatidyl-myo-inositol monomannoside. Acyl-CoA + Phosphatidyl-myo-inositol monomannoside <=> CoA + Triacylated phosphatidyl-myo-inositol monomannoside (R12039, EC 2.3.1.265). Catalysed by phosphatidylinositol dimannoside acyltransferase: Mkms_2292.
- Triacylated phosphatidyl-myo-inositol monomannoside => Triacylated phosphatidyl-myo-inositol dimannoside. GDP-D-mannose + Triacylated phosphatidyl-myo-inositol monomannoside <=> GDP + Triacylated phosphatidyl-myo-inositol dimannoside (R12041, EC 2.4.1.346). Catalysed by phosphatidyl-myo-inositol dimannoside synthase: Mkms_3347.
- Triacylated phosphatidyl-myo-inositol dimannoside => Triacylated phosphatidyl-myo-inositol trimannoside. GDP-D-mannose + Triacylated phosphatidyl-myo-inositol dimannoside <=> GDP + Triacylated phosphatidyl-myo-inositol trimannoside (R11994, EC 2.4.1.-). Catalysed by alpha-1,6-mannosyltransferase: Mkms_2792.
- Phosphatidyl-myo-inositol monomannoside => Phosphatidyl-myo-inositol dimannoside. GDP-D-mannose + Phosphatidyl-myo-inositol monomannoside <=> GDP + Phosphatidyl-myo-inositol dimannoside (R12040, EC 2.4.1.346). Catalysed by phosphatidyl-myo-inositol dimannoside synthase: Mkms_3347.
- Phosphatidyl-myo-inositol dimannoside => Triacylated phosphatidyl-myo-inositol dimannoside. Acyl-CoA + Phosphatidyl-myo-inositol dimannoside <=> CoA + Triacylated phosphatidyl-myo-inositol dimannoside (R12042, EC 2.3.1.265). Catalysed by phosphatidylinositol dimannoside acyltransferase: Mkms_2292.

## Other genes on the map
- Mkms_3332: conserved hypothetical protein [K14337; EC 2.4.1.-]
- Mkms_2479: conserved hypothetical protein [K14339; EC 2.4.1.-]
- Mkms_1322: conserved hypothetical protein [K13671; EC 2.4.1.-]
- Mkms_3338: putative conserved integral membrane protein [K13671; EC 2.4.1.-]
- Mkms_5091: cell wall arabinan synthesis protein [K11387; EC 2.4.2.-]
